A KEGG organism pathway
Organism: Pseudomonas sp. DY-1 (Prokaryotes > Bacteria > other Gammaproteobacteria > Pseudomonas)
Genes are placed on KEGG's reference pathway by orthology. The organism may not use every step.
Only part of this genome's gene assignments is listed here.

[Reactions]
Bromoxynil => 3,5-Dibromo-4-hydroxybenzamide. Bromoxynil + H2O <=> 3,5-Dibromo-4-hydroxybenzamide (R07780, EC 4.2.1.84). Catalysed by nitrile hydratase subunit alpha: nthA (D6Z43_17415); nitrile hydratase subunit beta: nthB (D6Z43_17420).
2-Fluorobenzoate => 2-Fluorocyclohexadiene-cis,cis-1,2-diol-1-carboxylate. 2-Fluorobenzoate + NADH + H+ + Oxygen <=> 2-Fluorocyclohexadiene-cis,cis-1,2-diol-1-carboxylate + NAD+ (R08100, EC 1.14.12.10). Catalysed by benzoate/toluate 1,2-dioxygenase subunit alpha: benA (D6Z43_05595); benzoate/toluate 1,2-dioxygenase subunit beta: benB (D6Z43_05600).
2-Fluorobenzoate => 6-Fluorocyclohexadiene-cis,cis-1,2-diol-1-carboxylate. 2-Fluorobenzoate + NADH + H+ + Oxygen <=> 6-Fluorocyclohexadiene-cis,cis-1,2-diol-1-carboxylate + NAD+ (R08101, EC 1.14.12.10). Catalysed by benzoate/toluate 1,2-dioxygenase subunit alpha: benA; benzoate/toluate 1,2-dioxygenase subunit beta: benB.
3-Fluorobenzoate => 3-Fluorocyclohexadiene-cis,cis-1,2-diol-1-carboxylate. 3-Fluorobenzoate + NADH + Oxygen + H+ <=> 3-Fluorocyclohexadiene-cis,cis-1,2-diol-1-carboxylate + NAD+ (R08108, EC 1.14.12.10). Catalysed by benzoate/toluate 1,2-dioxygenase subunit alpha: benA; benzoate/toluate 1,2-dioxygenase subunit beta: benB.
3-Fluorobenzoate => 5-Fluorocyclohexadiene-cis,cis-1,2-diol-1-carboxylate. 3-Fluorobenzoate + NADH + H+ + Oxygen <=> 5-Fluorocyclohexadiene-cis,cis-1,2-diol-1-carboxylate + NAD+ (R08109, EC 1.14.12.10). Catalysed by benzoate/toluate 1,2-dioxygenase subunit alpha: benA; benzoate/toluate 1,2-dioxygenase subunit beta: benB.
4-Fluorobenzoate => 4-Fluorocyclohexadiene-cis,cis-1,2-diol-1-carboxylate. 4-Fluorobenzoate + NADH + H+ + Oxygen <=> 4-Fluorocyclohexadiene-cis,cis-1,2-diol-1-carboxylate + NAD+ (R08110, EC 1.14.12.10). Catalysed by benzoate/toluate 1,2-dioxygenase subunit alpha: benA; benzoate/toluate 1,2-dioxygenase subunit beta: benB.

The pathway described above: Fluorobenzoate degradation - Pseudomonas sp. DY-1
KEGG pathway psdy00364
Class: Metabolism > Xenobiotics biodegradation and metabolism
